bin_019 (David-Lee86/min-com-choc): purine deoxyribonucleosides degradation I
Organism: an organism or community that the file does not name
4 reactions and 5 genes.

reaction | equation | compartment | EC | gene rule | PMID
ADDALT-RXN: adenosine deaminase | 2'-deoxyadenosine + H2O + H+ → 2'-deoxyinosine + ammonium | cytosol | - | (bin_019_contig18_124325_124969_-) or (bin_019_contig15_17034_18173_-) or (bin_019_contig27_99970_100209_+) or (bin_019_contig27_100118_100477_+) | -
DEOXYINOPHOSPHOR-RXN: Deoxyinosine:orthophosphate ribosyltransferase | 2'-deoxyinosine + phosphate ⇌ hypoxanthine + 2-deoxy-α-D-ribose 1-phosphate | cytosol | - | bin_019_contig7_39125_39409_- | -
DEOXYGUANPHOSPHOR-RXN: Deoxyguanosine:orthophosphate ribosyltransferase | 2'-deoxyguanosine + phosphate ⇌ guanine + 2-deoxy-α-D-ribose 1-phosphate | cytosol | - | bin_019_contig7_39125_39409_- | -
DEOXYADENPHOSPHOR-RXN: Deoxyadenosine:orthophosphate ribosyltransferase | 2'-deoxyadenosine + phosphate ⇌ adenine + 2-deoxy-α-D-ribose 1-phosphate | cytosol | - | bin_019_contig7_39125_39409_- | -